Gut microbiome atlas model msp_0621: Fructose and mannose metabolism
Organism: Intestinibacter bartlettii (metagenomic species pangenome msp_0621)
11 reactions.
The model file names no subsystems; reactions are grouped by the subsystem or pathway that their identifiers have in BiGG, VMH, KEGG or MetaCyc, so a group may be only a fragment of its pathway.

- GDP-mannose => H2O + GDP-4-dehydro-D-rhamnose in the cytosol. GDPmannose 4,6-hydro-lyase (EC 4.2.1.47), no gene assigned.
- NADPH + H+ + GDP-4-dehydro-D-rhamnose => NADP + GDP-L-fucose in the cytosol. GDP-L-fucose:NADP+ 4-oxidoreductase (3,5-epimerizing) (EC 1.1.1.271), no gene assigned.
- ATP + L-Rhamnulose <=> ADP + L-Rhamnulose 1-phosphate in the cytosol. ATP:L-rhamnulose 1-phosphotransferase (EC 2.7.1.5), no gene assigned.
- NADPH + H+ + L-Sorbose 1P => NADP + Sorbitol 6-phosphate in the cytosol. rxn02313 (EC 1.1.1.-), no gene assigned.
- NAD + Sorbitol 6-phosphate <=> NADH + H+ + D-fructose-6-phosphate in the cytosol. D-sorbitol-6-phosphate:NAD 2-oxidoreductase (EC 1.1.1.140), no gene assigned.
- H+ + D-Mannose + Protein N-pros-phosphohistidine => D-mannose-6-phosphate + Protein histidine in the cytosol. Protein-N(pai)-phosphohistidine:sugar N(pai)-phosphotransferase (EC 2.7.1.69), no gene assigned.
- H+ + D-Mannitol + Protein N-pros-phosphohistidine => D-mannitol-1-phosphate + Protein histidine in the cytosol. Protein-N(pai)-phosphohistidine:sugar N(pai)-phosphotransferase (EC 2.7.1.69), no gene assigned.
- H+ + D-Fructose + Protein N-pros-phosphohistidine => D-fructose-1-phosphate + Protein histidine in the cytosol. Protein-N(pai)-phosphohistidine:sugar N(pai)-phosphotransferase (EC 2.7.1.69), no gene assigned.
- ATP + D-fructose-1-phosphate => ADP + D-fructose-1,6-bisphosphate in the cytosol. ATP:D-fructose-1-phosphate 6-phosphotransferase (EC 2.7.1.56), no gene assigned.
- D-fructose-1-phosphate => Glycerone-phosphate + D-Glyceraldehyde in the cytosol. D-Fructose 1-phosphate D-glyceraldehyde-3-phosphate-lyase (EC 4.1.2.13), no gene assigned.
- H+ + Sorbitol + Protein N-pros-phosphohistidine => Sorbitol 6-phosphate + Protein histidine in the cytosol. Protein-N(pai)-phosphohistidine:sugar N(pai)-phosphotransferase (EC 2.7.1.69), no gene assigned.